gapfilled_cpd03422_c0 (C-CoMP-STC/GEM-mit1002): One carbon pool by folate
Organism: an organism or community that the file does not name
9 reactions and 9 genes.
The model file names no subsystems; reactions are grouped by the subsystem or pathway that their identifiers have in BiGG, VMH, KEGG or MetaCyc, so a group may be only a fragment of its pathway.

reaction | equation | compartment | EC | gene rule | PMID
5-methyltetrahydrofolate:NADP+ oxidoreductase | NADP + 5-Methyltetrahydrofolate ⇌ NADPH + H+ + 5-10-Methylenetetrahydrofolate | cytosol | 1.5.1.20 | 3550 | -
5,10-methylenetetrahydrofolate:NADP+ oxidoreductase | NADP + 5-10-Methylenetetrahydrofolate ⇌ NADPH + 5-10-Methenyltetrahydrofolate | cytosol | 1.5.1.5 | 2671 | -
5,10-Methenyltetrahydrofolate 5-hydrolase(decyclizing) | H2O + 5-10-Methenyltetrahydrofolate ⇌ H+ + 10-Formyltetrahydrofolate | cytosol | 3.5.4.9 | 2671 | -
rxn03005 | 2 H+ + Tetrahydrofolate + N-Formyl-GAR ⇌ H2O + 5-10-Methenyltetrahydrofolate + GAR | cytosol | 2.1.2.2 | 2135 | -
S-Aminomethyldihydrolipoylprotein:(6S)-tetrahydrofolate aminomethyltransferase (ammonia-forming) | H2O + 5-10-Methenyltetrahydrofolate ⇌ H+ + 5-Formyltetrahydrofolate | cytosol | 2.1.2.10 | 536 or 2612 | -
5-Formyltetrahydrofolate cyclo-ligase (ADP-forming) | ATP + 5-Formyltetrahydrofolate → ADP + Phosphate + 5-10-Methenyltetrahydrofolate | cytosol | 6.3.3.2 | 2888 | -
5-methyltetrahydrofolate:NAD+ oxidoreductase | NAD + 5-Methyltetrahydrofolate ⇌ NADH + H+ + 5-10-Methylenetetrahydrofolate | cytosol | 1.5.1.20 | - | -
5,6,7,8-Tetrahydrofolate:NADP+ oxidoreductase | NADP + Tetrahydrofolate ⇌ NADPH + H+ + Dihydrofolate | cytosol | 1.5.1.3 | 3637 or 1536 or 604 | -
Dihydrofolate:NADP+ oxidoreductase | NADP + Dihydrofolate ⇌ NADPH + H+ + Folate | cytosol | 1.5.1.3 | 3637 or 1536 or 604 | -

Genes: 3550, 2671, 2888, 2135, 536, 2612, 3637, 1536, 604